# Lysine degradation - Aquimarina sp. AD10
KEGG pathway aqd00310
Organism: Aquimarina sp. AD10 (Prokaryotes > Bacteria > Bacteroidota > Aquimarina)
Projected from a reference pathway through KEGG orthologs, so not all of it need apply to this organism.
Only part of this genome's gene assignments is listed here.
Class: Metabolism > Amino acid metabolism

## Reactions
Acetoacetyl-CoA => Acetyl-CoA. 2 Acetyl-CoA <=> CoA + Acetoacetyl-CoA (R00238, EC 2.3.1.9). Catalysed by acetyl-CoA C-acetyltransferase: D1816_05795, D1816_20085.
L-2-Aminoadipate 6-semialdehyde <=> L-2-Aminoadipate (R13037). Catalysed by L-aminoadipate-semialdehyde dehydrogenase: D1816_15840.
[Dihydrolipoyllysine-residue succinyltransferase] S-glutaryldihydrolipoyllysine => Glutaryl-CoA. Glutaryl-CoA + Enzyme N6-(dihydrolipoyl)lysine <=> CoA + [Dihydrolipoyllysine-residue succinyltransferase] S-glutaryldihydrolipoyllysine (R02571, EC 2.3.1.61). Catalysed by 2-oxoglutarate dehydrogenase E2 component (dihydrolipoamide succinyltransferase): D1816_13525, D1816_21400, D1816_24195.
Enzyme N6-(dihydrolipoyl)lysine => Enzyme N6-(lipoyl)lysine. Enzyme N6-(dihydrolipoyl)lysine + NAD+ <=> Enzyme N6-(lipoyl)lysine + NADH + H+ (R07618, EC 1.8.1.4). Catalysed by dihydrolipoyl dehydrogenase: lpdA (D1816_04935), lpdA (D1816_25410).
